One subsystem of KBase model GCF_000009065.1, a genome-scale metabolic model of Yersinia pestis CO92: 21 reactions and 26 genes.
The model file names no subsystems; reactions are grouped by the subsystem or pathway that their identifiers have in BiGG, VMH, KEGG or MetaCyc, so a group may be only a fragment of its pathway.

- ATP + Oxaloacetate → ADP + CO2 + Phosphoenolpyruvate in the cytosol. ATP:oxaloacetate carboxy-lyase (transphosphorylating;phosphoenolpyruvate-forming) (EC 4.1.1.49), encoded by pckA.
- ATP + Pyruvate ⇌ ADP + Phosphoenolpyruvate + H+ in the cytosol. ATP:pyruvate 2-O-phosphotransferase (EC 2.7.1.40), encoded by pykF and pyk.
- 2-Phospho-D-glycerate ⇌ H2O + Phosphoenolpyruvate in the cytosol. 2-phospho-D-glycerate hydro-lyase (phosphoenolpyruvate-forming) (EC 4.2.1.11), encoded by eno.
- H2O + Salicin-6P → beta-D-Glucose 6-phosphate + Saligenin in the cytosol. Salicin 6-phosphate glucohydrolase (EC 3.2.1.86), encoded by YPO_RS07275.
- beta-D-Glucose 6-phosphate ⇌ D-fructose-6-phosphate in the cytosol. beta-D-Glucose 6-phosphate ketol-isomerase (EC 5.3.1.9), encoded by pgi.
- ATP + beta-D-Glucose ⇌ ADP + H+ + beta-D-Glucose 6-phosphate in the cytosol. ATP:beta-D-glucose 6-phosphotransferase (EC 2.7.1.1, 2.7.1.2), encoded by glk.
- D-glucose-6-phosphate ⇌ beta-D-Glucose 6-phosphate in the cytosol. alpha-D-Glucose 6-phosphate ketol-isomerase (EC 5.1.3.15, 5.3.1.9), encoded by pgi.
- NAD + Phosphate + Glyceraldehyde3-phosphate ⇌ NADH + H+ + 1,3-Bisphospho-D-glycerate in the cytosol. D-Glyceraldehyde-3-phosphate:NAD+ oxidoreductase(phosphorylating) (EC 1.2.1.12, 1.2.1.59), encoded by gapA.
- ATP + 3-Phosphoglycerate ⇌ ADP + 1,3-Bisphospho-D-glycerate in the cytosol. ATP:3-phospho-D-glycerate 1-phosphotransferase (EC 2.7.2.3), encoded by pgk.
- H2O + 1,3-Bisphospho-D-glycerate → Phosphate + H+ + 3-Phosphoglycerate in the cytosol. 3-Phospho-D-glyceroyl phosphate phosphohydrolase (EC 3.6.1.7), encoded by yccX.
- 2-Phospho-D-glycerate ⇌ 3-Phosphoglycerate in the cytosol. 2-Phospho-D-glycerate 2,3-phosphomutase (EC 5.4.2.1, 5.4.2.11, 5.4.2.12), encoded by (gpmB and gpmA) or gpmM.
- NAD + L-Lactate ⇌ NADH + Pyruvate + H+ in the cytosol. (S)-Lactate:NAD+ oxidoreductase (EC 1.1.1.27), encoded by lldD.
- Pyruvate + TPP + H+ → CO2 + 2-Hydroxyethyl-ThPP in the cytosol. pyruvate:thiamin diphosphate acetaldehydetransferase (decarboxylating) (EC 1.2.4.1, 2.2.1.6, 4.1.1.1), encoded by (ilvG and ilvM and ilvI and ilvB and ilvN and ilvN) or aceE.
- Lipoamide + 2-Hydroxyethyl-ThPP ⇌ TPP + S-Acetyldihydrolipoamide in the cytosol. 2-(alpha-Hydroxyethyl)thiamine diphosphate:lipoamide (EC 1.2.4.1), encoded by aceE.
- Acetyl-CoA + Dihydrolipoamide ⇌ CoA + S-Acetyldihydrolipoamide in the cytosol. acetyl-CoA:enzyme N6-(dihydrolipoyl)lysine S-acetyltransferase (EC 2.3.1.12), encoded by aceF.
- Glyceraldehyde3-phosphate ⇌ Glycerone-phosphate in the cytosol. D-glyceraldehyde-3-phosphate aldose-ketose-isomerase (EC 5.3.1.1), encoded by tpiA.
- ADPglucose + glycogen(n-1) ⇌ ADP + Glycogen in the cytosol. glycogen synthase (ADPGlc) (EC 2.4.1.21), encoded by glgA.
- H2O + Arbutin-6P → Quinol + beta-D-Glucose 6-phosphate in the cytosol. Arbutin 6-phosphate glucohydrolase (EC 3.2.1.86), encoded by YPO_RS07275.
- NAD + Ethanol ⇌ NADH + H+ + Acetaldehyde in the cytosol. Ethanol:NAD+ oxidoreductase (EC 1.1.1.1, 1.1.1.71), encoded by adhE.
- ATP + CoA + Acetate ⇌ PPi + AMP + Acetyl-CoA + H+ in the cytosol. Acetate:CoA ligase (AMP-forming) (EC 6.2.1.1), encoded by acs.
- Glucose-1-phosphate ⇌ D-glucose-6-phosphate in the cytosol. alpha-D-Glucose 1-phosphate 1,6-phosphomutase (EC 5.4.2.2, 5.4.2.5), encoded by pgm.

Genes: pckA, aceE, pykF, pyk, YPO_RS07275, gapA, pgi, lldD, tpiA, glgA, aceF, glk, pgk, gpmB, gpmA, gpmM, yccX, adhE, ilvG, ilvM, ilvI, ilvB, ilvN, eno, acs, pgm

Subsystem: Glycolysis / Gluconeogenesis